One subsystem of Escherichia_23 (cgj-tang/MAMBO_MCMC_run), a genome-scale metabolic model of Escherichia coli O26:H11 str. 11368: 15 reactions and 15 genes.
The model file names no subsystems; reactions are grouped by the subsystem or pathway that their identifiers have in BiGG, VMH, KEGG or MetaCyc, so a group may be only a fragment of its pathway.

1. D-Galactonate hydro-lyase, EC 4.2.1.6
   D-Galactonate -> H2O + 2-Dehydro-3-deoxy-D-galactonate  (cytosol_0)
   Genes: (fig|573235.3.peg.5036) or (fig|573235.3.peg.5036)

2. ATP:2-dehydro-3-deoxy-galactonokinase, EC 2.7.1.178, 2.7.1.58
   ATP + 2-Dehydro-3-deoxy-D-galactonate <-> ADP + H+ + 2-Dehydro-3-deoxy-D-galactonate 6-phosphate  (cytosol_0)
   Genes: fig|573235.3.peg.5034

3. 2 dehydro 3 deoxy D galactonate 6 phosphate D glyceraldehyde 3 phosphate lyase pyruvate forming, EC 4.1.2.21, 4.1.2.55
   2-Dehydro-3-deoxy-D-galactonate 6-phosphate <-> Pyruvate + Glyceraldehyde3-phosphate  (cytosol_0)
   Genes: (fig|573235.3.peg.5035) or (fig|573235.3.peg.4257)

4. D tagatose 1 6 bisphosphate D glyceraldehyde 3 phosphate lyase glycerone phosphate forming, EC 4.1.2.40
   D-Tagatose 1,6-biphosphate <-> Glycerone-phosphate + Glyceraldehyde3-phosphate  (cytosol_0)
   Genes: fig|573235.3.peg.4344

5. UDPglucose 4-epimerase, EC 5.1.3.2
   UDP-glucose <-> UDP-galactose  (cytosol_0)
   Genes: fig|573235.3.peg.829

6. UTP alpha D galactose 1 phosphate uridylyltransferase, EC 2.7.7.10
   UTP + D-Galactose 1-phosphate <-> PPi + UDP-galactose  (cytosol_0)
   Genes: fig|573235.3.peg.828

7. D-Galactose 6-phosphate ketol-isomerase, EC 5.3.1.26
   6-Phospho-D-galactose <-> D-Tagatose 6-phosphate  (cytosol_0)
   Genes: fig|573235.3.peg.65

8. ATP:D-tagatose-6-phosphate 1-phosphotransferase, EC 2.7.1.11, 2.7.1.144, 2.7.1.56
   ATP + D-Tagatose 6-phosphate <-> ADP + H+ + D-Tagatose 1,6-biphosphate  (cytosol_0)
   Genes: (unknown gene and (fig|573235.3.peg.3150)) or (fig|573235.3.peg.4798) or (fig|573235.3.peg.827)

9. Galactitol-1-phosphate:NAD oxidoreductase, EC 1.1.1.-, 1.1.1.251
   NAD + Galactitol 1-phosphate <-> NADH + H+ + D-Tagatose 6-phosphate  (cytosol_0)
   Genes: ((fig|573235.3.peg.3063) or (fig|573235.3.peg.3065)) or ((fig|573235.3.peg.3065) or (fig|573235.3.peg.3063))

10. a-galactosidase (stachyose), EC 3.2.1.22
   H2O + Stachyose -> Galactose + Melitose  (cytosol_0)
   Genes: fig|573235.3.peg.5401

11. melibiose galactohydrolase, EC 3.2.1.22
   H2O + Melibiose <-> D-Glucose + Galactose  (cytosol_0)
   Genes: fig|573235.3.peg.5401

12. ATP:D-galactose 1-phosphotransferase, EC 2.7.1.6
   ATP + Galactose <-> ADP + H+ + D-Galactose 1-phosphate  (cytosol_0)
   Genes: fig|573235.3.peg.827

13. Raffinose galactohydrolase, EC 3.2.1.22
   H2O + Melitose -> Sucrose + Galactose  (cytosol_0)
   Genes: fig|573235.3.peg.5401

14. sucrose glucohydrolase, EC 3.2.1.10, 3.2.1.20, 3.2.1.48
   H2O + Sucrose -> D-Glucose + D-Fructose  (cytosol_0)
   Genes: fig|573235.3.peg.2745

15. rxn03838, EC 3.2.1.22
   H2O + Manninotriose -> Galactose + Melibiose  (cytosol_0)
   Genes: fig|573235.3.peg.5401

Subsystem: Galactose metabolism